Lipoic acid metabolism - Acinetobacter baumannii AB0057
KEGG pathway abn00785
Organism: Acinetobacter baumannii AB0057 (Prokaryotes > Bacteria > other Gammaproteobacteria > Acinetobacter)
The steps and any description are KEGG's general ones. This genome's genes are matched to them by orthology.
Class: Metabolism > Metabolism of cofactors and vitamins

Pyruvate oxidation, pyruvate => acetyl-CoA (module M00307, complete in this genome)
Step 1: Pyruvate + Thiamin diphosphate => 2-(alpha-Hydroxyethyl)thiamine diphosphate. Pyruvate + Thiamin diphosphate <=> 2-(alpha-Hydroxyethyl)thiamine diphosphate + CO2 (R00014, EC 1.2.4.1). Catalysed by pyruvate dehydrogenase E1 component: AB57_3777.
Step 2: 2-(alpha-Hydroxyethyl)thiamine diphosphate + Enzyme N6-(lipoyl)lysine <=> [Dihydrolipoyllysine-residue acetyltransferase] S-acetyldihydrolipoyllysine + Thiamin diphosphate (R03270, EC 1.2.4.1). Catalysed by pyruvate dehydrogenase E1 component: AB57_3777.
Step 3: [Dihydrolipoyllysine-residue acetyltransferase] S-acetyldihydrolipoyllysine => Acetyl-CoA + Enzyme N6-(dihydrolipoyl)lysine. Acetyl-CoA + Enzyme N6-(dihydrolipoyl)lysine <=> CoA + [Dihydrolipoyllysine-residue acetyltransferase] S-acetyldihydrolipoyllysine (R02569, EC 2.3.1.12). Catalysed by pyruvate dehydrogenase E2 component (dihydrolipoyllysine-residue acetyltransferase): AB57_1930, AB57_3776.
- Alternative to steps 1-3: Pyruvate => Acetyl-CoA. Pyruvate + CoA + NAD+ <=> Acetyl-CoA + CO2 + NADH + H+ (R00209, EC 1.2.1.104). Catalysed by pyruvate dehydrogenase E1 component: AB57_3777; dihydrolipoyl dehydrogenase: AB57_3124, AB57_3436, AB57_1931; pyruvate dehydrogenase E2 component (dihydrolipoyllysine-residue acetyltransferase): AB57_1930, AB57_3776.
Step 4: Enzyme N6-(dihydrolipoyl)lysine <=> Enzyme N6-(lipoyl)lysine. Enzyme N6-(dihydrolipoyl)lysine + NAD+ <=> Enzyme N6-(lipoyl)lysine + NADH + H+ (R07618, EC 1.8.1.4). Catalysed by dihydrolipoyl dehydrogenase: AB57_3124, AB57_3436, AB57_1931.

Lipoic acid biosynthesis, plants and bacteria, octanoyl-ACP => dihydrolipoyl-E2/H (module M00881, complete in this genome)
Step 1: Octanoyl-[acp] => [Lipoyl-carrier protein E2]-N6-octanoyl-L-lysine. Octanoyl-[acp] + Lipoyl-carrier protein E2 <=> [Lipoyl-carrier protein E2]-N6-octanoyl-L-lysine + Acyl-carrier protein (R12427, EC 2.3.1.181). Catalysed by lipoyl(octanoyl) transferase: AB57_3139.
Step 2: [Lipoyl-carrier protein E2]-N6-octanoyl-L-lysine => Enzyme N6-(dihydrolipoyl)lysine. [Lipoyl-carrier protein E2]-N6-octanoyl-L-lysine + [Fe-S] cluster scaffold protein carrying a [4Fe-4S]2+ cluster + 2 S-Adenosyl-L-methionine + 2 Reduced [2Fe-2S] ferredoxin + 8 H+ <=> Enzyme N6-(dihydrolipoyl)lysine + [Fe-S] cluster scaffold protein + 2 Hydrogen sulfide + 4 Fe2+ + 2 L-Methionine + 2 5'-Deoxyadenosine + 2 Oxidized [2Fe-2S] ferredoxin (R12423, EC 2.8.1.8). Catalysed by lipoyl synthase: AB57_2763, AB57_1927.
Step 3: From the substrate of step 1: Octanoyl-[acp] => [Glycine cleavage system H]-N6-octanoyl-L-lysine. Octanoyl-[acp] + Glycine cleavage system H <=> [Glycine cleavage system H]-N6-octanoyl-L-lysine + Acyl-carrier protein (R12428, EC 2.3.1.181). Catalysed by lipoyl(octanoyl) transferase: AB57_3139.
Step 4: [Glycine cleavage system H]-N6-octanoyl-L-lysine => Dihydrolipoylprotein. [Glycine cleavage system H]-N6-octanoyl-L-lysine + [Fe-S] cluster scaffold protein carrying a [4Fe-4S]2+ cluster + 2 S-Adenosyl-L-methionine + 2 Reduced [2Fe-2S] ferredoxin + 8 H+ <=> Dihydrolipoylprotein + [Fe-S] cluster scaffold protein + 2 Hydrogen sulfide + 4 Fe2+ + 2 L-Methionine + 2 5'-Deoxyadenosine + 2 Oxidized [2Fe-2S] ferredoxin (R12424, EC 2.8.1.8). Catalysed by lipoyl synthase: AB57_2763, AB57_1927.

Further reactions
- Dihydrolipoylprotein <=> Lipoylprotein. Dihydrolipoylprotein + NAD+ <=> Lipoylprotein + NADH + H+ (R03815, EC 1.8.1.4). Catalysed by dihydrolipoyl dehydrogenase: AB57_3124, AB57_3436, AB57_1931.
- 2-Oxoglutarate + Thiamin diphosphate => 3-Carboxy-1-hydroxypropyl-ThPP. 2-Oxoglutarate + Thiamin diphosphate <=> 3-Carboxy-1-hydroxypropyl-ThPP + CO2 (R00621, EC 1.2.4.2). Catalysed by 2-oxoglutarate dehydrogenase E1 component: AB57_3126.
- 3-Carboxy-1-hydroxypropyl-ThPP + Enzyme N6-(lipoyl)lysine <=> [Dihydrolipoyllysine-residue succinyltransferase] S-succinyldihydrolipoyllysine + Thiamin diphosphate (R03316, EC 1.2.4.2). Catalysed by 2-oxoglutarate dehydrogenase E1 component: AB57_3126.
- [Dihydrolipoyllysine-residue succinyltransferase] S-glutaryldihydrolipoyllysine => Enzyme N6-(dihydrolipoyl)lysine + Glutaryl-CoA. Glutaryl-CoA + Enzyme N6-(dihydrolipoyl)lysine <=> CoA + [Dihydrolipoyllysine-residue succinyltransferase] S-glutaryldihydrolipoyllysine (R02571, EC 2.3.1.61). Catalysed by 2-oxoglutarate dehydrogenase E2 component (dihydrolipoamide succinyltransferase): AB57_3125.
- [Dihydrolipoyllysine-residue succinyltransferase] S-succinyldihydrolipoyllysine => Succinyl-CoA + Enzyme N6-(dihydrolipoyl)lysine. Succinyl-CoA + Enzyme N6-(dihydrolipoyl)lysine <=> CoA + [Dihydrolipoyllysine-residue succinyltransferase] S-succinyldihydrolipoyllysine (R02570, EC 2.3.1.61). Catalysed by 2-oxoglutarate dehydrogenase E2 component (dihydrolipoamide succinyltransferase): AB57_3125.

Other genes on the map
- AB57_1774: glycine cleavage system protein H [K02437]

Modules complete in this genome
- Pyruvate oxidation, pyruvate => acetyl-CoA (M00307)
- Lipoic acid biosynthesis, plants and bacteria, octanoyl-ACP => dihydrolipoyl-E2/H (M00881)
